halo_metacycmodel_80 (Halo-GEM): formaldehyde oxidation VII (THF pathway)
Organism: an organism that the file does not name
3 reactions and 5 genes.

reaction | equation | compartment | EC | gene rule | PMID
METHYLENETHFDEHYDROG-NADP-RXN: NADP-dependent methylene tetrahydrofolate dehydrogenase;NADP+-dependent methylenetetrahydrofolate dehydrogenase;NADP-dependent methylenetetrahydrofolate dehydrogenase;5,10-methylenetetrahydrofolate:NADP+ oxidoreductase | (-)CH2H4folate + NADP+ <=> 5-10-METHENYL-THF-GLU-N + NADPH | system | 1.5.1.5 | g2507 or g3915 | -
METHENYLTHFCYCLOHYDRO-RXN: methenyl tetrahydrofolate cyclohydrolase;methenyltetrahydrofolate cyclohydrolase;5,10-methenyltetrahydrofolate 5-hydrolase (decyclizing);5,10-methenyl-tetrahydropteroyl-[gamma-Glu] 5-hydrolase (decyclizing) | 5-10-METHENYL-THF-GLU-N + H2O <=> FORMYL-THF-GLU-N + H+ | system | 3.5.4.9 | g2507 or g3915 | -
FORMYLTHFDEFORMYL-RXN: 10-formyltetrahydrofolate hydrolase;formyltetrahydrofolate deformylase | FORMYL-THF-GLU-N + H2O => formate + H+ + H4PteGlun | system | 3.5.1.10 | g2364 or g2506 or g3677 | -

Genes: g2364, g2506, g3677, g2507, g3915